203275.8 (emmamglass/PATHGENN): Tyrosine metabolism
Organism: Tannerella forsythia 92A2
4 reactions and 3 genes.
The model file names no subsystems; reactions are grouped by the subsystem or pathway that their identifiers have in BiGG, VMH, KEGG or MetaCyc, so a group may be only a fragment of its pathway.
Identifiers like psil:PMA3_18105 are KEGG genes, often of other species, which seem to stand in for this genome's matching genes.

1. 3-Hydroxyphenylacetate,NADH:oxygen oxidoreductase (3-hydroxylating) (rxn02363_c), EC 1.14.13.3, 1.14.14.9
   3-Hydroxyphenylacetate + NADH + O2 + H+ => Homoprotocatechuate + H2O + NAD  (cytosol)
   Genes: psil:PMA3_18105

2. 4-hydroxyphenylacetate,NADH:oxygen oxidoreductase (3-hydroxylating) (rxn01945_c), EC 1.14.13.3, 1.14.14.9
   4-Hydroxyphenylacetate + NADH + O2 + H+ => Homoprotocatechuate + H2O + NAD  (cytosol)
   Genes: psil:PMA3_18105

3. 3,4-Dihydroxy-L-Phenylalanine:Oxygen 4,5-Oxidoreductase (Recyclizing) (rxn01494_c), EC 1.13.11.-, 1.13.11.29
   L-Dopa + O2 => 4-(L-Alanin-3-yl)-2-hydroxy-cis,cis-muconate 6-semialdehyde + H+  (cytosol)
   Genes: mtv:RVBD_0781

4. 3-Fumarylpyruvate Fumarylhydrolase (rxn00801_c), EC 3.7.1.-, 3.7.1.20, 3.7.1.5
   3-Fumarylpyruvate + H2O => Pyruvate + H+ + Fumarate  (cytosol)
   Genes: bfs:BF9343_3680

Genes: psil:PMA3_18105, mtv:RVBD_0781, bfs:BF9343_3680